One subsystem of GCA_051201525.1 (dienerlab/2026_strain_course), a genome-scale metabolic model of an organism or community that the file does not name: 5 reactions and 6 genes.

1. N-Acetyl-D-glucosamine-6-phosphate amidohydrolase, EC 3.5.1.25
   H2O + N-Acetyl-D-glucosamine 6-phosphate -> Acetate + D-Glucosamine phosphate  (cytosol)
   Genes: CP170812_1_2468

2. N-Acetyl-D-galactosamine 6-phosphate amidohydrolase, EC 3.5.1.25
   H2O + N-Acetyl-D-galactosamine 6-phosphate <-> Acetate + D-Galactosamine 6-phosphate  (cytosol)
   Genes: CP170812_1_2468

3. rxn11877, EC 5.3.1.-
   H2O + D-Galactosamine 6-phosphate -> H+ + NH3 + D-Tagatose 6-phosphate  (cytosol)
   Genes: CP170812_1_2467

4. ATP:D-tagatose-6-phosphate 1-phosphotransferase, EC 2.7.1.11
   ATP + D-Tagatose 6-phosphate -> H+ + ADP + D-Tagatose 1,6-biphosphate  (cytosol)
   Genes: CP170812_1_1728 or CP170812_1_833

5. D-tagatose 1,6-bisphosphate D-glyceraldehyde-3-phosphate-lyase (glycerone-phosphate-forming), EC 4.1.2.40
   D-Tagatose 1,6-biphosphate <-> Glycerone-phosphate + Glyceraldehyde3-phosphate  (cytosol)
   Genes: CP170812_1_2464 and CP170812_1_2469

Genes: CP170812_1_2464, CP170812_1_2469, CP170812_1_2468, CP170812_1_1728, CP170812_1_833, CP170812_1_2467

Subsystem: D-galactosamine and N-acetyl-D-galactosamine degradation